# Cardiolipin Biosynthesis CL(15:0/16:0/18:2(9Z,12Z)/18:3(9Z,12Z,15Z)) (SMP0097825, PW098848)

Organism: Drosophila melanogaster
Category: Metabolite Pathway / Metabolic

## Description
Cardiolipin (CL) is an important component of the inner mitochondrial membrane where it constitutes about 20% of the total lipid composition. It is essential for the optimal function of numerous enzymes that are involved in mitochondrial energy metabolism (Wikipedia). Cardiolipin biosynthesis occurs mainly in the mitochondria, but there also exists an alternative synthesis route for CDP-diacylglycerol that takes place in the endoplasmic reticulum. This second route may supplement this pathway. All membrane-localized enzymes are coloured dark green in the image. First, dihydroxyacetone phosphate (or glycerone phosphate) from glycolysis is used by the cytosolic enzyme glycerol-3-phosphate dehydrogenase [NAD(+)] to synthesize sn-glycerol 3-phosphate. Second, the mitochondrial outer membrane enzyme glycerol-3-phosphate acyltransferase esterifies an acyl-group to the sn-1 position of sn-glycerol 3-phosphate to form 1-acyl-sn-glycerol 3-phosphate (lysophosphatidic acid or LPA). Third, the enzyme 1-acyl-sn-glycerol-3-phosphate acyltransferase converts LPA into phosphatidic acid (PA or 1,2-diacyl-sn-glycerol 3-phosphate) by esterifying an acyl-group to the sn-2 position of the glycerol backbone. PA is then transferred to the inner mitochondrial membrane to continue cardiolipin synthesis. Fourth, magnesium-dependent phosphatidate cytidylyltransferase catalyzes the conversion of PA into CDP-diacylglycerol. Fifth, CDP-diacylglycerol--glycerol-3-phosphate 3-phosphatidyltransferase synthesizes phosphatidylglycerophosphate (PGP). Sixth, phosphatidylglycerophosphatase and protein-tyrosine phosphatase dephosphorylates PGP to form phosphatidylglycerol (PG). Last, cardiolipin synthase catalyzes the synthesis of cardiolipin by transferring a phosphatidyl group from a second CDP-diacylglycerol to PG. It requires a divalent metal cation cofactor.

## Proteins
Phosphatidate cytidylyltransferase (CdsA-RA, B6IDT4); BcDNA.GH07066 (mino, Q9Y137); 1-acyl-sn-glycerol-3-phosphate acyltransferase (Agpat1, Q9VYJ4); Glycerol-3-phosphate dehydrogenase [NAD(+)], cytoplasmic (Gpdh, Q9VML0); CDP-diacylglycerol--glycerol-3-phosphate 3-phosphatidyltransferase (PL D, Q9VE36); Phosphatidylglycerophosphatase and protein-tyrosine phosphatase 1 (PTPMT1, Q9VCI6); Probable cardiolipin synthase (CMP-forming) (CLS, Q9VBN4)

## Metabolites
CDP-DG(15:0/16:0); CDP-DG(18:2(9Z,12Z)/18:3(9Z,12Z,15Z)); CL(15:0/16:0/18:2(9Z,12Z)/18:3(9Z,12Z,15Z)); Coenzyme A; Cytidine monophosphate; Cytidine triphosphate; Dihydroxyacetone phosphate; Glycerol 3-phosphate; Hydrogen Ion; LPA(15:0/0:0); NAD; NADH; PA(15:0/16:0); PG(15:0/16:0); PGP(15:0/16:0); Palmityl-CoA; Pentadecanoyl-CoA; Phosphate; Pyrophosphate; Water

## Reactions and transport
1. NADH + Dihydroxyacetone phosphate + Hydrogen Ion => NAD + Glycerol 3-phosphate; catalyst: Glycerol-3-phosphate dehydrogenase [NAD(+)], cytoplasmic (Gpdh)
2. Pentadecanoyl-CoA + Glycerol 3-phosphate => Coenzyme A + LPA(15:0/0:0); catalyst: BcDNA.GH07066 (mino)
3. Palmityl-CoA + LPA(15:0/0:0) => Coenzyme A + PA(15:0/16:0); catalyst: 1-acyl-sn-glycerol-3-phosphate acyltransferase (Agpat1)
4. Transport: PA(15:0/16:0) [Mitochondrial Outer Membrane] => PA(15:0/16:0) [Mitochondrial Inner Membrane]
5. Cytidine triphosphate + PA(15:0/16:0) => CDP-DG(15:0/16:0) + Pyrophosphate; catalyst: Phosphatidate cytidylyltransferase (CdsA-RA); EC 2.7.7.41
6. CDP-DG(15:0/16:0) + Glycerol 3-phosphate => Cytidine monophosphate + PGP(15:0/16:0); catalyst: CDP-diacylglycerol--glycerol-3-phosphate 3-phosphatidyltransferase (PL D); EC 2.7.8.5
7. PGP(15:0/16:0) + Water => PG(15:0/16:0) + Phosphate; catalyst: Phosphatidylglycerophosphatase and protein-tyrosine phosphatase 1 (PTPMT1)
8. PG(15:0/16:0) + CDP-DG(18:2(9Z,12Z)/18:3(9Z,12Z,15Z)) => Cytidine monophosphate + CL(15:0/16:0/18:2(9Z,12Z)/18:3(9Z,12Z,15Z)); catalyst: Probable cardiolipin synthase (CMP-forming) (CLS)

## Linked pathways
Glycolysis via Dihydroxyacetone phosphate

## References
PMID 21676256, PMID 22409430, PMID 21985965, PMID 10731132, PMID 12537568, PMID 12537572